One subsystem of 83554.74 (emmamglass/PATHGENN), a genome-scale metabolic model of Chlamydia psittaci: 4 reactions and 6 genes.
The model file names no subsystems; reactions are grouped by the subsystem or pathway that their identifiers have in BiGG, VMH, KEGG or MetaCyc, so a group may be only a fragment of its pathway.
The model names genes by KEGG entries, such as chp:CPSIT_0006. These are probably homologs, not this organism's own genes.

1. Phenylalanine Transaminase, EC 2.6.1.1, 2.6.1.5, 2.6.1.57
   Phenylpyruvate + L-Glutamate ⇌ L-Phenylalanine + 2-Oxoglutarate  (cytosol)
   Genes: chp:CPSIT_0006 or mdv:C5Q96_00430

2. L-Phenylalanine,Tetrahydrobiopterin:Oxygen Oxidoreductase (4-Hydroxylating), EC 1.14.16.1
   Tetrahydrobiopterin + O2 + L-Phenylalanine → Dihydrobiopterin + H2O + L-Tyrosine  (cytosol)
   Genes: rud:TH61_15925

3. 2-phenylacetamide amidohydrolase, EC 3.5.1.4
   2-Phenylacetamide + H2O + H+ ⇌ NH3 + PACT  (cytosol)
   Genes: lagg:B0E33_10030

4. Phenylacetate-Coa Ligase, EC 6.2.1.30
   PACT + ATP + CoA → AMP + Phenylacetyl-CoA + PPi + 2 H+  (cytosol)
   Genes: dwd:DSCW_47150 or dalk:DSCA_28400

Genes: chp:CPSIT_0006, mdv:C5Q96_00430, dwd:DSCW_47150, dalk:DSCA_28400, lagg:B0E33_10030, rud:TH61_15925

Subsystem: Phenylalanine metabolism